# Cardiolipin Biosynthesis CL(18:2(9Z,12Z)/18:0/18:2(9Z,12Z)/20:2(11Z,14Z)) (SMP0295033, PW300675)

Organism: Mus musculus
Category: Metabolite Pathway / Metabolic
Propagated by homology from PW218967

## Description
Cardiolipin (CL) is an important component of the inner mitochondrial membrane where it constitutes about 20% of the total lipid composition. It is essential for the optimal function of numerous enzymes that are involved in mitochondrial energy metabolism (Wikipedia). Cardiolipin biosynthesis occurs mainly in the mitochondria, but there also exists an alternative synthesis route for CDP-diacylglycerol that takes place in the endoplasmic reticulum. This second route may supplement this pathway. All membrane-localized enzymes are coloured dark green in the image. First, dihydroxyacetone phosphate (or glycerone phosphate) from glycolysis is used by the cytosolic enzyme glycerol-3-phosphate dehydrogenase [NAD(+)] to synthesize sn-glycerol 3-phosphate. Second, the mitochondrial outer membrane enzyme glycerol-3-phosphate acyltransferase esterifies an acyl-group to the sn-1 position of sn-glycerol 3-phosphate to form 1-acyl-sn-glycerol 3-phosphate (lysophosphatidic acid or LPA). Third, the enzyme 1-acyl-sn-glycerol-3-phosphate acyltransferase converts LPA into phosphatidic acid (PA or 1,2-diacyl-sn-glycerol 3-phosphate) by esterifying an acyl-group to the sn-2 position of the glycerol backbone. PA is then transferred to the inner mitochondrial membrane to continue cardiolipin synthesis. Fourth, magnesium-dependent phosphatidate cytidylyltransferase catalyzes the conversion of PA into CDP-diacylglycerol. Fifth, CDP-diacylglycerol--glycerol-3-phosphate 3-phosphatidyltransferase synthesizes phosphatidylglycerophosphate (PGP). Sixth, phosphatidylglycerophosphatase and protein-tyrosine phosphatase dephosphorylates PGP to form phosphatidylglycerol (PG). Last, cardiolipin synthase catalyzes the synthesis of cardiolipin by transferring a phosphatidyl group from a second CDP-diacylglycerol to PG. It requires a divalent metal cation cofactor.

## Reactions among these elements
1. Dihydroxyacetone phosphate + NADH => Glycerol 3-phosphate + NAD; enzyme: Glycerol-3-phosphate dehydrogenase [NAD(+)], cytoplasmic (Gpd1)
2. Linoleoyl-CoA + Glycerol 3-phosphate => Coenzyme A + LysoPA(18:2(9Z,12Z)/0:0); enzyme: Glycerol-3-phosphate acyltransferase (Gpam), glycerol-3-phosphate acyltransferase
3. LysoPA(18:2(9Z,12Z)/0:0) + Stearoyl-CoA => PA(18:2(9Z,12Z)/18:0) + Coenzyme A; enzyme: 1-Acyl-sn-glycerol-3-phosphate acyltransferase epsilon (Agpat5)
4. Cytidine triphosphate + PA(18:2(9Z,12Z)/18:0) => Pyrophosphate + CDP-DG(18:2(9Z,12Z)/18:0); enzyme: Phosphatidate cytidylyltransferase 2 (Cds2)
5. CDP-DG(18:2(9Z,12Z)/18:0) + Glycerol 3-phosphate => PGP(18:2(9Z,12Z)/18:0) + Cytidine monophosphate; enzyme: CDP-diacylglycerol--glycerol-3-phosphate 3-phosphatidyltransferase, mitochondrial (Pgs1)

## Proteins
Glycerol-3-phosphate dehydrogenase [NAD(+)], cytoplasmic (Gpd1, P13707); Glycerol-3-phosphate dehydrogenase [NAD(+)], cytoplasmic (Gpd1, Q5DTS5); 1-Acyl-sn-glycerol-3-phosphate acyltransferase epsilon (Agpat5, Q9D1E8); 1-acyl-sn-glycerol-3-phosphate acyltransferase epsilon (Agpat5, Q8CGN6); Phosphatidate cytidylyltransferase 2 (Cds2, Q99L43); Phosphatidate cytidylyltransferase 2 (Cds2, Q6NSU1); CDP-diacylglycerol--glycerol-3-phosphate 3-phosphatidyltransferase, mitochondrial (Pgs1, Q8BHF7); CDP-diacylglycerol--glycerol-3-phosphate 3-phosphatidyltransferase, mitochondrial (Pgs1, Q8R4R7); Phosphatidylglycerophosphatase and protein-tyrosine phosphatase 1 (Ptpmt1, Q66GT5); Phosphatidylglycerophosphatase and protein-tyrosine phosphatase 1 (Ptpmt1, Q9D622); Glycerol-3-phosphate acyltransferase; Cardiolipin synthase

## Genes in the diagram
Gpam, Crls1

## Metabolites
CDP-DG(18:2(9Z,12Z)/18:0); Coenzyme A; Cytidine monophosphate; Cytidine triphosphate; Dihydroxyacetone phosphate; Glycerol 3-phosphate; Hydrogen Ion; Linoleoyl-CoA; LysoPA(18:2(9Z,12Z)/0:0); NAD; NADH; PA(18:2(9Z,12Z)/18:0); PG(16:0/16:0); PGP(18:2(9Z,12Z)/18:0); Phosphate; Pyrophosphate; Stearoyl-CoA; Water

## References
PMID 3027100, PMID 3755721, PMID 3015943, PMID 1721057, PMID 16682971, PMID 16141072